One subsystem of KBase model GCF_000973725.1, a genome-scale metabolic model of Pontibacter korlensis: 6 reactions and 15 genes.
The model file names no subsystems; reactions are grouped by the subsystem or pathway that their identifiers have in BiGG, VMH, KEGG or MetaCyc, so a group may be only a fragment of its pathway.

1. dTTP:alpha-D-glucose-1-phosphate thymidylyltransferase, EC 2.7.7.24
   Glucose-1-phosphate + TTP <=> PPi + dTDPglucose  (cytosol)
   Genes: PKOR_RS13365 and PKOR_RS05610 and PKOR_RS09010 and PKOR_RS03890 and PKOR_RS00875 and PKOR_RS06990

2. dTDPglucose 4,6-hydro-lyase, EC 4.2.1.46
   dTDPglucose => H2O + dTDP-4-oxo-6-deoxy-D-glucose  (cytosol)
   Genes: PKOR_RS06980 and PKOR_RS00880 and PKOR_RS01085

3. dTDP-4-dehydro-6-deoxy-D-glucose 3,5-epimerase, EC 5.1.3.13
   dTDP-4-oxo-6-deoxy-D-glucose <=> dTDP-4-oxo-L-rhamnose  (cytosol)
   Genes: PKOR_RS13355 and PKOR_RS04950

4. dTDP-6-deoxy-L-mannose:NADP+ 4-oxidoreductase, EC 1.1.1.133
   NADP + dTDP-rhamnose <=> NADPH + H+ + dTDP-4-oxo-L-rhamnose  (cytosol)
   Genes: PKOR_RS09035

5. 1D-myo-Inositol 3-phosphate phosphohydrolase, EC 3.1.3.25
   H2O + Inositol 3-phosphate => Phosphate + L-Inositol  (cytosol)
   Genes: PKOR_RS06165

6. ATP:D-glucose 6-phosphotransferase, EC 2.7.1.1, 2.7.1.2
   ATP + D-Glucose <=> ADP + H+ + D-glucose-6-phosphate  (cytosol)
   Genes: PKOR_RS21020 and PKOR_RS20110

Subsystem: Streptomycin biosynthesis